One subsystem of MD3 (SystemsBioinformatics/pub-data), a genome-scale metabolic model of an organism or community that the file does not name: 4 reactions and 1 gene.

1. L hydroxyproline reductase  NAD, EC 1.5.1.12, 1.5.1.2
   L 1 Pyrroline 3 hydroxy 5 carboxylate + 2 H+ + NADH => Trans 4 Hydroxy L proline + NAD+  (cytosol)
   Genes: BP1280

2. L hydroxyproline reductase  NADP, EC 1.5.1.12, 1.5.1.2
   L 1 Pyrroline 3 hydroxy 5 carboxylate + 2 H+ + NADPH => Trans 4 Hydroxy L proline + NADP+  (cytosol)
   Genes: BP1280

3. Pyrroline-5-carboxylate reductase, EC 1.5.1.2
   1-Pyrroline-5-carboxylate + 2 H+ + NADPH => NADP+ + L-Proline  (cytosol)
   Genes: BP1280

4. Pyrroline-5-carboxylate reductase(nadh), EC 1.5.1.2, 1.5.99.8
   1-Pyrroline-5-carboxylate + 2 H+ + NADH => NAD+ + L-Proline  (cytosol)
   Genes: BP1280

Subsystem: Arginine and proline metabolism